# S-Adenosyl-L-Methionine Biosynthesis (SMP0429257)

Organism: Burkholderia cepacia GG4
Category: Metabolite Pathway / Metabolic
Propagated by homology from SMP0000857

## Description
S-adenosyl-L-methionine biosynthesis(SAM) is synthesized in the cytosol of the cell from L-methionine and ATP. This reaction is catalyzed by methionine adenosyltransferase. L methione is taken up from the environment through a complex reaction coupled transport and then proceeds too synthesize the s adenosylmethionine through a adenosylmethionine synthase. S-adenosylmethionine then interacts with a hydrogen ion through an adenosylmethionine decarboxylase resulting in a carbon dioxide and a S-adenosyl 3-methioninamine. This compound interacts with a putrescine through a spermidine synthase resulting in a spermidine, a hydrogen ion and a S-methyl-5'-thioadenosine. The latter compound is degraded by interacting with a water molecule through a 5' methylthioadenosine nucleosidase resulting in an adenine and a S-methylthioribose which is then release into the environment